One subsystem of bin_066 (David-Lee86/min-com-choc), a genome-scale metabolic model of an organism or community that the file does not name: 9 reactions and 6 genes.

1. 5-Formyltetrahydrofolate cyclo-ligase (ADP-forming)
   a (6S)-5-formyltetrahydrofolate + ATP → a 5,10-methenyltetrahydrofolate + ADP + phosphate  (cytosol)
   Genes: bin_066_contig22_19814_20320_+

2. 5,10-Methenyltetrahydrofolate 5-hydrolase(decyclizing)
   a 5,10-methenyltetrahydrofolate + H2O ⇌ an N10-formyltetrahydrofolate + H+  (cytosol)
   Genes: (bin_066_contig4_6396_6926_+) or (bin_066_contig4_6062_6418_+)

3. 5,10-methylenetetrahydrofolate:NADP+ oxidoreductase
   a 5,10-methylenetetrahydrofolate + NADP+ ⇌ a 5,10-methenyltetrahydrofolate + NADPH  (cytosol)
   Genes: (bin_066_contig4_6396_6926_+) or (bin_066_contig4_6062_6418_+)

4. RXN-22438
   a 5,10-methylenetetrahydrofolate + NADH + H+ → a 5-methyltetrahydrofolate + NAD+  (cytosol)

5. methionine synthase
   L-homocysteine + a 5-methyltetrahydrofolate → L-methionine + a tetrahydrofolate  (cytosol)
   Genes: bin_066_contig20_386816_389086_+

6. 5,10-Methylenetetrahydrofolate:glycine hydroxymethyltransferase
   L-serine + a tetrahydrofolate ⇌ glycine + a 5,10-methylenetetrahydrofolate + H2O  (cytosol)
   Genes: (bin_066_contig24_86375_87229_-) or (bin_066_contig24_85998_86360_-)

7. glycine synthase
   glycine + a tetrahydrofolate + NAD+ → a 5,10-methylenetetrahydrofolate + ammonium + CO2 + NADH  (cytosol)

8. 5,10-Methylenetetrahydrofolate:dUMP C-methyltransferase
   a 5,10-methylenetetrahydrofolate + dUMP → dTMP + a 7,8-dihydrofolate  (cytosol)

9. 5,6,7,8-Tetrahydrofolate:NADP+ oxidoreductase
   a 7,8-dihydrofolate + NADPH + H+ → a tetrahydrofolate + NADP+  (cytosol)

Subsystem: N10-formyl-tetrahydrofolate biosynthesis